One subsystem of AGORA 1.03 Bacillus vallismortis DV1-F-3, a genome-scale metabolic model of Bacillus vallismortis DV1-F-3: 10 reactions and 14 genes.

reaction | equation | compartment | EC | gene rule | PMID
glutamate-1-semialdehyde aminotransferase | L-Glutamate 1-semialdehyde ⇌ 5-Amino-4-oxopentanoate | cytosol | 5.4.3.8 | g.23549.CDS.4222 or g.23549.CDS.2400 | -
Porphobilinogen Synthase | 2 5-Amino-4-oxopentanoate → 2 H2O + H+ + Porphobilinogen | cytosol | 4.2.1.24 | g.23549.CDS.1954 | -
Hydroxymethylbilane Synthase | H2O + 4 Porphobilinogen → Hydroxymethylbilane + 4 Ammonium | cytosol | 2.5.1.61, 4.3.1.8 | g.23549.CDS.2189 | -
Uroporphyrinogen-Iii Synthase | Hydroxymethylbilane → H2O + Uroporphyrinogen III | cytosol | 4.2.1.75 | (g.23549.CDS.3953 or g.23549.CDS.2388 or g.23549.CDS.2762) or g.23549.CDS.62 | -
Uroporphyrinogen Decarboxylase (Uroporphyrinogen Iii) | 4 H+ + Uroporphyrinogen III → 4 CO2 + Coproporphyrinogen III | cytosol | 4.1.1.37 | g.23549.CDS.1239 | -
Coproporphyrinogen Oxidase (O2 Required) | Coproporphyrinogen III + 2 H+ + O2 → 2 CO2 + 2 H2O + Protoporphyrinogen IX | cytosol | 1.3.3.3 | g.23549.CDS.3372 | -
protoporphyrin hydrolase | 3 O2 + 2 Protoporphyrinogen IX → 6 H2O + 2 Protoporphyrin | cytosol | - | g.23549.CDS.1130 | -
Ferrochelatase, Cytosol | Fe2+ + Protoporphyrin → 2 H+ + Protoheme | cytosol | - | g.23549.CDS.911 | -
Heme O synthase | Farnesyl diphosphate + H2O + Protoheme → Heme O + Diphosphate | cytosol | 2.5.1.- | g.23549.CDS.2146 or g.23549.CDS.150 | -
uroporphyrinogen decarboxylase (uroporphyrinogen I) | UroporphyrinogenI + 4 H+ → 4 CO2 + Coproporphyrinogen I | cytosol | - | g.23549.CDS.1239 | -

Subsystem: Heme synthesis